A KEGG organism pathway
Organism: Chryseobacterium sp. 3008163 (Prokaryotes > Bacteria > Bacteroidota > Chryseobacterium)
Projected from a reference pathway through KEGG orthologs, so not all of it need apply to this organism.
Only part of this genome's gene assignments is listed here.

## Reactions
  3-Hydroxy-3-(4-methylpent-3-en-1-yl)glutaryl-CoA => 7-Methyl-3-oxo-6-octenoyl-CoA. 3-Hydroxy-3-(4-methylpent-3-en-1-yl)glutaryl-CoA <=> 7-Methyl-3-oxo-6-octenoyl-CoA + Acetate (R08090, EC 4.1.3.4). Catalysed by hydroxymethylglutaryl-CoA lyase: EAG08_10690.
  7-Methyl-3-oxo-6-octenoyl-CoA => 5-Methylhex-4-enoyl-CoA. 7-Methyl-3-oxo-6-octenoyl-CoA + CoA <=> 5-Methylhex-4-enoyl-CoA + Acetyl-CoA (R08091, EC 2.3.1.16). Catalysed by acetyl-CoA acyltransferase: EAG08_00010, EAG08_21390.
  3-Hydroxy-5-methylhex-4-enoyl-CoA => 5-Methyl-3-oxo-4-hexenoyl-CoA. 3-Hydroxy-5-methylhex-4-enoyl-CoA + NAD+ <=> 5-Methyl-3-oxo-4-hexenoyl-CoA + NADH + H+ (R08094, EC 1.1.1.35). Catalysed by 3-hydroxyacyl-CoA dehydrogenase: EAG08_01955.
  5-Methyl-3-oxo-4-hexenoyl-CoA => 3-Methylcrotonyl-CoA. 5-Methyl-3-oxo-4-hexenoyl-CoA + CoA <=> 3-Methylcrotonyl-CoA + Acetyl-CoA (R08095, EC 2.3.1.16). Catalysed by acetyl-CoA acyltransferase: EAG08_00010, EAG08_21390.

The pathway described above: Pinene, camphor and geraniol degradation - Chryseobacterium sp. 3008163
KEGG pathway chrs00907
Class: Metabolism > Metabolism of terpenoids and polyketides
